Gut microbiome atlas model msp_1403: Glycerolipid metabolism
Organism: Blautia sp. 2789STDY5834862 (metagenomic species pangenome msp_1403)
10 reactions.
The model file names no subsystems; reactions are grouped by the subsystem or pathway that their identifiers have in BiGG, VMH, KEGG or MetaCyc, so a group may be only a fragment of its pathway.

1. Glycerol:NAD+ oxidoreductase (rxn00763), EC 1.1.1.1, 1.1.1.2, 1.1.1.21, 1.1.1.72
   NADH + H+ + D-Glyceraldehyde → NAD + Glycerol  (cytosol)

2. ATP:glycerol 3-phosphotransferase (rxn00615), EC 2.7.1.30
   ATP + Glycerol → ADP + Glycerol-3-phosphate  (cytosol)

3. Glycerol hydro-lyase (rxn00768), EC 4.2.1.30
   Glycerol → H2O + 3-Hydroxypropanal  (cytosol)

4. propane-1,3-diol:NAD+ 1-oxidoreductase (rxn02235), EC 1.1.1.202
   NADH + H+ + 3-Hydroxypropanal → NAD + 1,3-Propanediol  (cytosol)

5. Glycerol:NADP+ oxidoreductase (rxn00765), EC 1.1.1.1, 1.1.1.2, 1.1.1.21, 1.1.1.72
   NADPH + H+ + D-Glyceraldehyde → NADP + Glycerol  (cytosol)

6. Glycerol-ester acylhydrolase (rxn00983), EC 3.1.1.23, 3.1.1.79
   H2O + Glyceride → Carboxylic acid + H+ + Glycerol  (cytosol)

7. D-Glyceraldehyde:NAD+ oxidoreductase (rxn01286), EC 1.2.1.3
   H2O + NAD + D-Glyceraldehyde → NADH + 2 H+ + Glycerate  (cytosol)

8. 1-acylglycerol-3-phosphate O-acyltransferase (rxn06140), EC 2.3.1.51
   1-Acyl-sn-glycerol 3-phosphate + Acyl-CoA → CoA + 1,2-diacyl-sn-glycerol 3-phosphate  (cytosol)

9. Phosphatidylglycerol:membrane-derived-oligosaccharide-D-glucose (rxn06850), EC 2.7.8.20
   Phosphatidylglycerol + Diglucosyl-diacylglycerol ⇌ 1,2-Diacyl-sn-glycerol + Glycerophosphoglycoglycerolipid  (cytosol)

10. ATP:1,2-diacylglycerol 3-phosphotransferase (rxn06139), EC 2.7.1.107
   ATP + 1,2-Diacyl-sn-glycerol → ADP + 1,2-diacyl-sn-glycerol 3-phosphate  (cytosol)